Pseudomonas_aeruginosa_F5677_SEED_model (liaochen1988/Source_code_for_Pseudomonas_Metabolomics_Paper): genome-scale metabolic model of Pseudomonas aeruginosa
File PA_F5677_GMM.sbml in the GitHub repository liaochen1988/Source_code_for_Pseudomonas_Metabolomics_Paper.

The model has 1538 reactions, 1665 metabolites and 978 genes. Metabolites by compartment: cytosol_0 1485, extracellular_0 180.
The model file names no subsystems; reactions are grouped by the subsystem or pathway that their identifiers have in BiGG, VMH, KEGG or MetaCyc, so a group may be only a fragment of its pathway.

Subsystems (reactions, genes):
- Reactions with no subsystem: 424, 319
- Transport: 104, 133
- Exchange and demand reactions: 92, 0
- Purine metabolism: 53, 54
- Pyrimidine metabolism: 37, 38
- Arginine and proline metabolism: 35, 50
- Glycine, serine and threonine metabolism: 32, 58
- Porphyrin and chlorophyll metabolism: 30, 21
- Fatty acid biosynthesis: 23, 16
- Valine, leucine and isoleucine degradation: 22, 31
- Glycolysis / Gluconeogenesis: 22, 36
- Cysteine and methionine metabolism: 20, 31
- Histidine metabolism: 20, 34
- Phenylalanine, tyrosine and tryptophan biosynthesis: 20, 27
- Fatty acid elongation: 19, 18
- Alanine, aspartate and glutamate metabolism: 19, 28
- Glyoxylate and dicarboxylate metabolism: 19, 34
- Lipopolysaccharide biosynthesis: 18, 14
- Pyruvate metabolism: 15, 19
- Propanoate metabolism: 14, 16
- Tyrosine metabolism: 14, 15
- Ubiquinone and other terpenoid-quinone biosynthesis: 14, 19
- Folate biosynthesis: 13, 13
- Vitamin B6 metabolism: 13, 13
- Pantothenate and CoA biosynthesis: 13, 15
- Terpenoid backbone biosynthesis: 13, 8
- Lysine degradation: 12, 13
- Pentose phosphate pathway: 12, 14
- Nicotinate and nicotinamide metabolism: 11, 18
- Benzoate degradation: 10, 14
- Fructose and mannose metabolism: 10, 12
- Citrate cycle (TCA cycle): 10, 14
- Tryptophan metabolism: 10, 9
- Amino sugar and nucleotide sugar metabolism: 10, 10
- Biosynthesis of unsaturated fatty acids: 10, 1
- One carbon pool by folate: 10, 8
- beta-Alanine metabolism: 9, 30
- Riboflavin metabolism: 9, 10
- Phenylalanine metabolism: 9, 21
- Glycerophospholipid metabolism: 9, 13
- Valine, leucine and isoleucine biosynthesis: 8, 8
- Lysine biosynthesis: 8, 4
- Glutathione metabolism: 7, 17
- Peptidoglycan biosynthesis: 7, 5
- Pentose and glucuronate interconversions: 7, 11
- Primary bile acid biosynthesis: 7, 10
- Starch and sucrose metabolism: 7, 5
- Aminobenzoate degradation: 7, 8
- Fatty Acid Degradation: 7, 24
- Retinol metabolism: 7, 7
- Naphthalene degradation: 7, 5
- Streptomycin biosynthesis: 6, 7
- Chlorocyclohexane and chlorobenzene degradation: 6, 6
- Thiamine metabolism: 6, 5
- Taurine and hypotaurine metabolism: 6, 6
- Inositol phosphate metabolism: 6, 11
- Anthocyanin biosynthesis: 6, 1
- Nitrogen metabolism: 5, 5
- Phenylpropanoid biosynthesis: 5, 2
- Carbon fixation in photosynthetic organisms: 5, 6
- Geraniol degradation: 4, 6
- D-Glutamine and D-glutamate metabolism: 4, 4
- Isoquinoline alkaloid biosynthesis: 4, 2
- Biotin metabolism: 4, 4
- Glycerolipid metabolism: 4, 17
- Limonene and pinene degradation: 3, 2
- Methane metabolism: 3, 5
- alpha-Linolenic acid metabolism: 3, 5
- Phosphonate and phosphinate metabolism: 3, 4
- Zeatin biosynthesis: 3, 2
- Ascorbate and aldarate metabolism: 3, 4
- Steroid biosynthesis: 3, 3
- Galactose metabolism: 3, 4
- Butanoate metabolism: 3, 8
- Sulfur metabolism: 3, 4
- Polycyclic aromatic hydrocarbon degradation: 3, 2
- Chloroalkane and chloroalkene degradation: 3, 6
- Drug metabolism - cytochrome P450: 3, 4
- Synthesis and degradation of ketone bodies: 3, 4
- Caprolactam degradation: 2, 2
- glycerol-3-phosphate to cytochrome bo oxidase electron transfer: 2, 2
- L-idonate degradation: 2, 1
- Fluorobenzoate degradation: 2, 1
- Carbon fixation pathways in prokaryotes: 2, 5
- Cyanoamino acid metabolism: 2, 6
- catechol degradation to beta-ketoadipate: 2, 2
- Arachidonic acid metabolism: 2, 3
- Ether lipid metabolism: 2, 1
- D-Arginine and D-ornithine metabolism: 2, 3
- superpathway of chorismate metabolism: 2, 3
- Lipid A-core biosynthesis (E. coli K-12): 2, 1
- adenosylcobalamin biosynthesis II (aerobic): 2, 3
- D-Alanine metabolism: 2, 2
- Toluene degradation: 2, 6
- aerobic respiration I (cytochrome c): 2, 6
- long-chain fatty acid activation: 2, 4
- Drug metabolism - other enzymes: 2, 2
- Biosynthesis of siderophore group nonribosomal peptides: 1, 3
- superpathway of purines degradation in plants: 1, 1
- (aminomethyl)phosphonate degradation: 1, 1
- Sphingolipid metabolism: 1, 1
- kievitone detoxification: 1, 2
- anaerobic aromatic compound degradation (Thauera aromatica): 1, 1
- pyruvate fermentation to opines: 1, 2
- Flavonoid biosynthesis: 1, 2
- Monoterpenoid biosynthesis: 1, 1
- fructan biosynthesis: 1, 2
- Steroid hormone biosynthesis: 1, 1
- glycerol degradation I: 1, 1
- citrate lyase activation: 1, 1
- superpathway of phospholipid biosynthesis I (bacteria): 1, 1
- Clavulanic acid biosynthesis: 1, 1
- acetyl-CoA fermentation to butanoate II: 1, 1
- Bisphenol degradation: 1, 1
- Lipoic acid metabolism: 1, 1
- Indole alkaloid biosynthesis: 1, 2
- superoxide radicals degradation: 1, 2
- choline-O-sulfate degradation: 1, 1
- TCA cycle VII (acetate-producers): 1, 3
- Flavone and flavonol biosynthesis: 1, 1
- rubber biosynthesis: 1, 1
- sophoraflavanone G biosynthesis: 1, 1
- formaldehyde oxidation II (glutathione-dependent): 1, 1
- superpathway of phospholipid biosynthesis II (plants): 1, 1
- ATP biosynthesis: 1, 6
- Stilbenoid, diarylheptanoid and gingerol biosynthesis: 1, 1
- Isoflavonoid biosynthesis: 1, 1
- L-carnitine degradation II: 1, 1
- superpathway of methylglyoxal degradation: 1, 1
- acetoin degradation: 1, 3
- L-carnitine degradation I: 1, 1
- Selenocompound metabolism: 1, 1
- Metabolism of xenobiotics by cytochrome P450: 1, 4
- Glycosphingolipid biosynthesis - ganglio series: 1, 1
- pyruvate fermentation to hexanol (engineered): 1, 2
- L-lysine biosynthesis V: 1, 1
- L-valine degradation I: 1, 1
- Sesquiterpenoid and triterpenoid biosynthesis: 1, 1
- Atrazine degradation: 1, 2
- superpathway of cytosolic glycolysis (plants), pyruvate dehydrogenase and TCA cycle: 1, 4
- Styrene degradation: 1, 3
- Polyketide sugar unit biosynthesis: 1, 2
- L-cysteine degradation III: 1, 1
- pentose phosphate pathway (oxidative branch) I: 1, 2
- beta-alanine biosynthesis II: 1, 1
- 2'-deoxymugineic acid phytosiderophore biosynthesis: 1, 2
- superpathway of (Kdo)2-lipid A biosynthesis: 1, 0
- superpathway of branched chain amino acid biosynthesis: 1, 0

Biomass reaction GramNegativeBiomass auto biomass: 0.021107 dCTP + 0.00309647 Co2+ + 0.00309647 Ubiquinone-8 + 0.200831 L-Aspartate + 0.246697 L-Arginine + 0.00309647 Zn2+ + 0.00309647 Putrescine + 0.00309647 5-Methyltetrahydrofolate + 0.0761465 L-Cysteine + 0.00309647 Riboflavin + 0.50987 Glycine + 0.00309647 Menaquinone 8 + 0.00309647 Heme + 0.120677 L-Tyrosine + 0.010648 Diisoheptadecanoylphosphatidylethanolamine + 0.285438 L-Lysine + 0.00309647 Mn2+ + 0.0792636 L-Histidine + 0.00309647 Spermidine + 0.010648 Phosphatidylglycerol dioctadecanoyl + 0.0841036 CTP + 0.375389 L-Leucine + 0.00309647 CoA + 0.00309647 ACP + 0.127801 L-Methionine + 0.00309647 Cl- + 0.00309647 Mg + 0.010648 Diisoheptadecanoylphosphatidylglycerol + 40.1102 ATP + 0.135407 GTP + 35.5403 H2O + DNA replication + 0.021107 dGTP + 0.00309647 Cu2+ + 0.00309647 TPP + 0.00309647 2-Demethylmenaquinone 8 + 0.427934 L-Alanine + 0.0250106 core oligosaccharide lipid A + 0.219088 L-Glutamine + 0.010648 Dianteisoheptadecanoylphosphatidylethanolamine + 0.0109291 dATP + 0.00309647 Siroheme + 0.00309647 fe3 + 0.010648 Dianteisoheptadecanoylphosphatidylglycerol + 0.010648 Stearoylcardiolipin (B. subtilis) + 0.00309647 S-Adenosyl-L-methionine + Protein biosynthesis + 0.00309647 Ca2+ + 0.0250106 Peptidoglycan polymer (n subunits) + 0.010648 Isoheptadecanoylcardiolipin (B. subtilis) + 0.00309647 Sulfate + 0.00309647 NAD + 0.0109291 TTP + 0.154519 L-Phenylalanine + 0.00309647 Fe2+ + 0.241799 L-Isoleucine + 0.211073 L-Threonine + 0.00309647 FAD + 0.0908319 UTP + 0.010648 phosphatidylethanolamine dioctadecanoyl + 0.0472019 L-Tryptophan + 0.179456 L-Serine + 0.219088 L-Glutamate + 0.00309647 Tetrahydrofolate + 0.00309647 GSH + 0.00309647 Pyridoxal phosphate + 0.0250106 Bactoprenyl diphosphate + 0.352233 L-Valine + 0.010648 Anteisoheptadecanoylcardiolipin (B. subtilis) + 0.184355 L-Proline + RNA transcription + 0.00309647 NADP + 0.00309647 K+ + 0.00309647 10-Formyltetrahydrofolate + 0.200831 L-Asparagine + 0.00309647 Calomide => 0.0250106 Peptidoglycan polymer (n-1 subunits) + 0.48459 PPi + 39.9969 Phosphate + 0.00309647 Dimethylbenzimidazole + 40 H+ + Biomass + 40 ADP + 0.00309647 apo-ACP + 0.00309647 Cobinamide